One subsystem of GEM_ADVE_OB3b_pMMO_DC (junwony/OB3b_GEM), a genome-scale metabolic model of an organism or community that the file does not name: 49 reactions and 40 genes.
The model file names no subsystems; reactions are grouped by the subsystem or pathway that their identifiers have in BiGG, VMH, KEGG or MetaCyc, so a group may be only a fragment of its pathway.

1. guanosine-3',5'-bis(diphosphate) 3'-diphosphohydrolase, EC 3.1.7.2
   H2O + Guanosine 3',5'-bis(diphosphate) => PPi + GDP  (cytosol)
   Genes: ADVE02_v2_12312

2. ATP:AMP phosphotransferase, EC 2.7.4.3
   ATP + AMP + H+ <=> 2 ADP  (cytosol)
   Genes: ADVE02_v2_12950

3. 1-(5-Phospho-D-ribosyl)-5-amino-4-imidazolecarboxylate carboxy-lyase, EC 4.1.1.21
   H+ + 5'-Phosphoribosyl-4-carboxy-5-aminoimidazole => CO2 + AIR  (cytosol)
   Genes: (ADVE02_v2_10727 and ADVE02_v2_10728) or ADVE02_v2_10727 or ADVE02_v2_10728

4. 2-(Formamido)-N1-(5-phosphoribosyl)acetamidine cyclo-ligase (ADP-forming), EC 6.3.3.1
   ATP + 5'-Phosphoribosylformylglycinamidine <=> ADP + Phosphate + H+ + AIR  (cytosol)
   Genes: ADVE02_v2_10367

5. rxn04457
   5-Hydroxy-2-oxo-4-ureido-2,5-dihydro-1H-imidazole-5-carboxylate => CO2 + (R)-Allantoin  (cytosol)

6. 5-phosphoribosylamine:diphosphate phospho-alpha-D-ribosyltransferase (glutamate-amidating), EC 2.4.2.14
   H2O + L-Glutamine + PRPP => PPi + L-Glutamate + H+ + 5-Phosphoribosylamine  (cytosol)
   Genes: ADVE02_v2_14377

7. 5-Phospho-D-ribosylamine:glycine ligase (ADP-forming), EC 6.3.4.13
   ATP + Glycine + 5-Phosphoribosylamine => ADP + Phosphate + H+ + GAR  (cytosol)
   Genes: ADVE02_v2_14125

8. 10-Formyltetrahydrofolate:5'-phosphoribosylglycinamide formyltransferase, EC 2.1.2.2
   10-Formyltetrahydrofolate + GAR <=> H+ + Tetrahydrofolate + N-Formyl-GAR  (cytosol)
   Genes: ADVE02_v2_10368

9. 10-Formyltetrahydrofolate:5'-phosphoribosyl-5-amino-4-imidazolecarboxamide formyltransferase, EC 2.1.2.3
   10-Formyltetrahydrofolate + AICAR <=> Tetrahydrofolate + FAICAR  (cytosol)
   Genes: ADVE02_v2_10288

10. IMP 1,2-hydrolase (decyclizing), EC 2.1.2.3, 3.5.4.10
   H2O + IMP <=> FAICAR  (cytosol)
   Genes: ADVE02_v2_10288

11. 5'-Phosphoribosylformylglycinamide:L-glutamine amido-ligase (ADP-forming), EC 6.3.5.3
   H2O + ATP + L-Glutamine + N-Formyl-GAR => ADP + Phosphate + L-Glutamate + H+ + 5'-Phosphoribosylformylglycinamidine  (cytosol)
   Genes: ADVE02_v2_12740 and ADVE02_v2_12739 and ADVE02_v2_12631

12. ATP:GDP phosphotransferase, EC 2.7.4.6
   ATP + GDP <=> ADP + GTP  (cytosol)
   Genes: ADVE02_v2_10371

13. IMP:L-aspartate ligase (GDP-forming), EC 6.3.4.4
   GTP + L-Aspartate + IMP => Phosphate + GDP + 2 H+ + Adenylosuccinate  (cytosol)
   Genes: ADVE02_v2_13693

14. N6-(1,2-dicarboxyethyl)AMP AMP-lyase (fumarate-forming), EC 4.3.2.2
   Adenylosuccinate <=> AMP + Fumarate  (cytosol)
   Genes: ADVE02_v2_11592

15. 1-(5'-Phosphoribosyl)-5-amino-4-(N-succinocarboxamide)-imidazole AMP-lyase, EC 4.3.2.2
   SAICAR <=> H+ + Fumarate + AICAR  (cytosol)
   Genes: ADVE02_v2_11592

16. ATP:(d)GMP phosphotransferase, EC 2.7.4.12, 2.7.4.8
   ATP + H+ + dGMP <=> ADP + dGDP  (cytosol)
   Genes: ADVE02_v2_11397

17. ATP:dGDP phosphotransferase, EC 2.7.4.6
   ATP + dGDP <=> ADP + dGTP  (cytosol)
   Genes: ADVE02_v2_10371

18. dGTP triphosphohydrolase, EC 3.1.5.1
   H2O + dGTP <=> Deoxyguanosine + Triphosphate  (cytosol)
   Genes: ADVE02_v2_13156

19. Deoxyguanosine:orthophosphate ribosyltransferase, EC 2.4.2.1, 2.4.2.4
   Phosphate + Deoxyguanosine <=> Guanine + deoxyribose-1-phosphate  (cytosol)
   Genes: ADVE02_v2_11845

20. guanosine:phosphate alpha-D-ribosyltransferase, EC 2.4.2.1, 2.4.2.15
   Phosphate + Guanosine <=> Guanine + Ribose 1-phosphate  (cytosol)
   Genes: ADVE02_v2_11845

21. GMP:diphosphate 5-phospho-alpha-D-ribosyltransferase, EC 2.4.2.22, 2.4.2.8, 2.4.2.7
   PRPP + Guanine => PPi + H+ + GMP  (cytosol)
   Genes: ADVE02_v2_14340

22. ATP:GMP phosphotransferase, EC 2.7.4.8
   ATP + H+ + GMP <=> ADP + GDP  (cytosol)
   Genes: ADVE02_v2_11397

23. Guanosine 5'-monophosphate phosphohydrolase, EC 3.1.3.5
   H2O + GMP <=> Phosphate + Guanosine  (cytosol)
   Genes: ADVE02_v2_10199

24. inosine:phosphate alpha-D-ribosyltransferase, EC 2.4.2.1, 2.4.2.15
   Phosphate + Inosine <=> HYXN + Ribose 1-phosphate  (cytosol)
   Genes: ADVE02_v2_11845

25. Deoxyinosine:orthophosphate ribosyltransferase, EC 2.4.2.1, 2.4.2.4
   Phosphate + Deoxyinosine <=> HYXN + deoxyribose-1-phosphate  (cytosol)
   Genes: ADVE02_v2_11845

26. Deoxyadenosine:orthophosphate ribosyltransferase, EC 2.4.2.1
   Phosphate + Deoxyadenosine <=> Adenine + deoxyribose-1-phosphate  (cytosol)
   Genes: ADVE02_v2_11845

27. AMP:diphosphate phospho-D-ribosyltransferase, EC 2.4.2.8, 2.4.2.7
   PRPP + Adenine => PPi + AMP + H+  (cytosol)
   Genes: ADVE02_v2_10596

28. Adenosine:phosphate alpha-D-ribosyltransferase, EC 2.4.2.1
   Phosphate + Adenosine <=> Adenine + Ribose 1-phosphate  (cytosol)
   Genes: ADVE02_v2_11845

29. Xanthosine:orthophosphate ribosyltransferase, EC 2.4.2.-, 2.4.2.1
   Phosphate + Xanthosine <=> XAN + Ribose 1-phosphate  (cytosol)
   Genes: ADVE02_v2_11845

30. XMP:pyrophosphate phosphoribosyltransferase, EC 2.4.2.22, 2.4.2.8
   PRPP + XAN => PPi + H+ + XMP  (cytosol)
   Genes: ADVE02_v2_14340

31. Xanthosine-5'-phosphate:L-glutamine amido-ligase (AMP-forming), EC 6.3.5.2
   H2O + ATP + L-Glutamine + XMP => PPi + AMP + L-Glutamate + 3 H+ + GMP  (cytosol)
   Genes: ADVE02_v2_10757

32. IMP:NAD+ oxidoreductase, EC 1.1.1.205
   H2O + NAD + IMP <=> NADH + H+ + XMP  (cytosol)
   Genes: ADVE02_v2_10412 and ADVE02_v2_10898

33. Xanthosine 5'-phosphate phosphohydrolase, EC 3.1.3.5
   H2O + XMP <=> Phosphate + Xanthosine  (cytosol)
   Genes: ADVE02_v2_10199

34. 2'-Deoxyguanosine 5'-monophosphate phosphohydrolase, EC 3.1.3.5
   H2O + dGMP <=> Phosphate + Deoxyguanosine  (cytosol)
   Genes: ADVE02_v2_10199

35. 1-(5-Phosphoribosyl)-5-amino-4-carboxyimidazole:L-aspartate ligase (ADP-forming), EC 6.3.2.6
   ATP + L-Aspartate + 5'-Phosphoribosyl-4-carboxy-5-aminoimidazole => ADP + Phosphate + H+ + SAICAR  (cytosol)
   Genes: ADVE02_v2_11089

36. ATP:IDP phosphotransferase, EC 2.7.4.6
   ATP + IDP <=> ADP + ITP  (cytosol)
   Genes: ADVE02_v2_10371

37. ADPribose ribophosphohydrolase, EC 3.6.1.13, 3.6.1.21, 3.6.1.-, 3.6.1.53
   H2O + ADPribose => AMP + 2 H+ + ribose-5-phosphate  (cytosol)
   Genes: ADVE02_v2_30134

38. ATP:sulfate adenylyltransferase, EC 2.7.7.4
   ATP + Sulfate <=> PPi + APS  (cytosol)
   Genes: (ADVE02_v2_10580 and ADVE02_v2_11321) or (ADVE02_v2_10579 and ADVE02_v2_11320)

39. ATP:adenylylsulfate 3'-phosphotransferase, EC 2.7.1.25
   ATP + APS <=> ADP + 3-phosphoadenylylsulfate + H+  (cytosol)
   Genes: ADVE02_v2_10579 and ADVE02_v2_11320

40. ATP:GTP 3'-diphosphotransferase, EC 2.7.6.5
   ATP + GTP <=> AMP + 2 H+ + Guanosine 5'-triphosphate,3'-diphosphate  (cytosol)
   Genes: ADVE02_v2_12312

41. ATP diphosphate-lyase (cyclizing; 3',5'-cyclic-AMP-forming), EC 4.6.1.1
   ATP => PPi + H+ + cAMP  (cytosol)
   Genes: (ADVE02_v2_14126 and ADVE02_v2_11148 and ADVE02_v2_13976) or (ADVE02_v2_14126 and ADVE02_v2_11148 and ADVE02_v2_13976)

42. Urea amidohydrolase, EC 3.5.1.5
   H2O + 2 H+ + Urea => CO2 + 2 NH3  (cytosol)
   Genes: (ADVE02_v2_20113 and ADVE02_v2_20112 and ADVE02_v2_20111) or (ADVE02_v2_20117 and ADVE02_v2_20115 and ADVE02_v2_20114 and ADVE02_v2_20110)

43. ATP:dAMP phosphotransferase, EC 2.7.4.11, 2.7.4.3
   ATP + H+ + dAMP <=> ADP + dADP  (cytosol)
   Genes: ADVE02_v2_12950

44. ATP:dADP phosphotransferase, EC 2.7.4.6
   ATP + dADP <=> ADP + dATP  (cytosol)
   Genes: ADVE02_v2_10371

45. 2'-Deoxyadenosine 5'-diphosphate:oxidized-thioredoxin 2'-oxidoreductase, EC 1.17.4.1
   trdrd + ADP => H2O + trdox + dADP  (cytosol)

46. 2'-Deoxyguanosine 5'-triphosphate:oxydized-thioredoxin 2'-oxidoreductase, EC 1.17.4.2
   trdrd + GTP => H2O + dGTP + trdox  (cytosol)

47. Adenosine 5'-monophosphate phosphohydrolase, EC 3.1.3.5
   H2O + AMP <=> Phosphate + Adenosine  (cytosol)
   Genes: ADVE02_v2_10199

48. 2'-Deoxyadenosine 5'-monophosphate phosphohydrolase, EC 3.1.3.5
   H2O + dAMP <=> Phosphate + Deoxyadenosine  (cytosol)
   Genes: ADVE02_v2_10199

49. Inosine 5'-monophosphate phosphohydrolase, EC 3.1.3.5, 3.1.3.99
   H2O + IMP <=> Phosphate + Inosine  (cytosol)
   Genes: ADVE02_v2_10199

Genes: ADVE02_v2_11845, ADVE02_v2_11592, ADVE02_v2_10579, ADVE02_v2_11320, ADVE02_v2_12312, ADVE02_v2_12950, ADVE02_v2_10727, ADVE02_v2_10728, ADVE02_v2_10757, ADVE02_v2_10596, ADVE02_v2_14377, ADVE02_v2_10371, ADVE02_v2_13693, ADVE02_v2_13156, ADVE02_v2_11397, ADVE02_v2_14340, ADVE02_v2_11089, ADVE02_v2_10288, ADVE02_v2_30134, ADVE02_v2_14125, ADVE02_v2_10580, ADVE02_v2_11321, ADVE02_v2_14126, ADVE02_v2_11148, ADVE02_v2_13976, ADVE02_v2_20113, ADVE02_v2_20112, ADVE02_v2_20111, ADVE02_v2_20117, ADVE02_v2_20115, ADVE02_v2_20114, ADVE02_v2_20110, ADVE02_v2_10367, ADVE02_v2_10412, ADVE02_v2_10898, ADVE02_v2_12740, ADVE02_v2_12739, ADVE02_v2_12631, ADVE02_v2_10368, ADVE02_v2_10199

Subsystem: Purine metabolism